A KEGG organism pathway
Organism: Corynebacterium pseudotuberculosis CS_10 (Prokaryotes > Bacteria > Actinomycetota > Corynebacterium)
Derived from the reference map by orthology, which does not show that the pathway is active here.

## Reaction sequence 1
1. L-Serine <=> O-Acetyl-L-serine. L-Serine + Acetyl-CoA <=> O-Acetyl-L-serine + CoA (R00586, EC 2.3.1.30). Catalysed by serine O-acetyltransferase: CPTB_01450.
2. O-Acetyl-L-serine + Hydrogen sulfide => L-Cysteine. O-Acetyl-L-serine + Hydrogen sulfide <=> L-Cysteine + Acetate (R00897, EC 2.5.1.47). Catalysed by cysteine synthase: CPTB_01451.

## Reaction sequence 2 (genes listed for only part of it)
1. L-Aspartate => 4-Phospho-L-aspartate. ATP + L-Aspartate <=> ADP + 4-Phospho-L-aspartate (R00480, EC 2.7.2.4). Catalysed by aspartate kinase: CPTB_00833.
2. 4-Phospho-L-aspartate => L-Aspartate 4-semialdehyde. L-Aspartate 4-semialdehyde + Orthophosphate + NADP+ <=> 4-Phospho-L-aspartate + NADPH + H+ (R02291, EC 1.2.1.11). Catalysed by aspartate-semialdehyde dehydrogenase: CPTB_00830.
3. L-Aspartate 4-semialdehyde <=> L-Homoserine. L-Homoserine + NAD+ <=> L-Aspartate 4-semialdehyde + NADH + H+ (R01773, EC 1.1.1.3). Catalysed by homoserine dehydrogenase: CPTB_00143. Alternatively: L-Homoserine + NADP+ <=> L-Aspartate 4-semialdehyde + NADPH + H+ (R01775, EC 1.1.1.3). Catalysed by homoserine dehydrogenase: CPTB_00143.
4. L-Homoserine <=> O-Succinyl-L-homoserine. Succinyl-CoA + L-Homoserine <=> CoA + O-Succinyl-L-homoserine (R01777, EC 2.3.1.46). Catalysed by homoserine O-acetyltransferase/O-succinyltransferase: CPTB_00541.
5. O-Succinyl-L-homoserine => L-Cystathionine. Reaction R03260. No gene is listed for this step.
6. From the product of step 3: L-Homoserine => O-Phospho-L-homoserine. ATP + L-Homoserine <=> ADP + O-Phospho-L-homoserine (R01771, EC 2.7.1.39). Catalysed by homoserine kinase: CPTB_00142.
7. O-Phospho-L-homoserine => L-Cystathionine. Reaction R13363. No gene is listed for this step.
8. L-Cystathionine => L-Homocysteine. Reaction R01286. No gene is listed for this step.
9. L-Homocysteine => L-Methionine. 5-Methyltetrahydrofolate + L-Homocysteine <=> Tetrahydrofolate + L-Methionine (R00946, EC 2.1.1.13). Catalysed by 5-methyltetrahydrofolate--homocysteine methyltransferase: CPTB_02143.

## Reaction sequence 3 (genes listed for only part of it)
1. L-Methionine => S-Adenosyl-L-methionine. Orthophosphate + Diphosphate + S-Adenosyl-L-methionine <=> ATP + L-Methionine + H2O (R00177, EC 2.5.1.6). Catalysed by S-adenosylmethionine synthetase: CPTB_02068.
2. S-Adenosyl-L-methionine => S-Adenosyl-L-homocysteine. Reaction R04858. No gene is listed for this step.
3. S-Adenosyl-L-homocysteine => L-Homocysteine. S-Adenosyl-L-homocysteine + H2O <=> Adenosine + L-Homocysteine (R00192, EC 3.13.2.1). Catalysed by adenosylhomocysteinase: CPTB_00470.
4. L-Serine + L-Homocysteine => L-Cystathionine. L-Serine + L-Homocysteine <=> L-Cystathionine + H2O (R01290, EC 4.2.1.22). Catalysed by cystathionine beta-synthase: CPTB_00362.

## Further reactions
  5'-Methylthioadenosine => S-Methyl-5-thio-D-ribose 1-phosphate. 5'-Methylthioadenosine + Orthophosphate <=> Adenine + S-Methyl-5-thio-D-ribose 1-phosphate (R01402, EC 2.4.2.28). Catalysed by purine-nucleoside/S-methyl-5'-thioadenosine phosphorylase / adenosine deaminase: CPTB_01787.
  Methanethiol => L-Methionine. O-Acetyl-L-homoserine + Methanethiol <=> L-Methionine + Acetate (R00651, EC 2.5.1.49). Catalysed by O-acetylhomoserine (thiol)-lyase: CPTB_00533.
  L-Homoserine => O-Acetyl-L-homoserine. Acetyl-CoA + L-Homoserine <=> CoA + O-Acetyl-L-homoserine (R01776, EC 2.3.1.31). Catalysed by homoserine O-acetyltransferase/O-succinyltransferase: CPTB_00541.
  O-Acetyl-L-homoserine => L-Homocysteine. O-Acetyl-L-homoserine + Hydrogen sulfide <=> L-Homocysteine + Acetate (R01287, EC 2.5.1.49). Catalysed by O-acetylhomoserine (thiol)-lyase: CPTB_00533.
  O-Acetyl-L-homoserine => L-Homocysteine. O-Acetyl-L-homoserine + Thiosulfate + Thioredoxin + H+ <=> L-Homocysteine + Sulfite + Thioredoxin disulfide + Acetate (R02026). Catalysed by O-acetylhomoserine (thiol)-lyase: CPTB_00533.
  2-Oxobutanoate <=> (S)-2-Aminobutanoate. (S)-2-Aminobutanoate + 2-Oxoglutarate <=> 2-Oxobutanoate + L-Glutamate (R10991, EC 2.6.1.42). Catalysed by branched-chain amino acid aminotransferase: CPTB_01742.
  Mercaptopyruvate => 3-Mercaptolactate. 3-Mercaptolactate + NAD+ <=> Mercaptopyruvate + NADH + H+ (R03104, EC 1.1.1.27). Catalysed by L-lactate dehydrogenase: CPTB_00699, CPTB_01136.
  Mercaptopyruvate => Pyruvate. Mercaptopyruvate + Thioredoxin <=> Hydrogen sulfide + Pyruvate + Thioredoxin disulfide (R03105, EC 2.8.1.2). Catalysed by thiosulfate/3-mercaptopyruvate sulfurtransferase: CPTB_00509, CPTB_01280.
  L-Serine => Dehydroalanine. L-Serine <=> Dehydroalanine + H2O (R00590, EC 4.3.1.17). Catalysed by L-serine dehydratase: CPTB_00632, CPTB_02032.
  O-Phospho-L-serine <=> 3-Phosphonooxypyruvate. O-Phospho-L-serine + 2-Oxoglutarate <=> 3-Phosphonooxypyruvate + L-Glutamate (R04173, EC 2.6.1.52). Catalysed by phosphoserine aminotransferase: CPTB_00379.
  3-Phosphonooxypyruvate <=> 3-Phospho-D-glycerate. 3-Phospho-D-glycerate + NAD+ <=> 3-Phosphonooxypyruvate + NADH + H+ (R01513, EC 1.1.1.95). Catalysed by D-3-phosphoglycerate dehydrogenase / 2-oxoglutarate reductase: CPTB_00074.
  O-Phospho-L-serine => L-Cysteine. O-Phospho-L-serine + Hydrogen sulfide <=> L-Cysteine + Orthophosphate (R07274, EC 2.5.1.47). Catalysed by cysteine synthase: CPTB_01451.
  (2R)-3-Sulfolactate <=> 3-Sulfopyruvate. (2R)-3-Sulfolactate + NAD+ <=> 3-Sulfopyruvate + NADH + H+ (R07136, EC 1.1.1.37). Catalysed by malate dehydrogenase: CPTB_01566.

## Compounds on the reference map, across all species
S-Adenosyl-L-methionine; S-Adenosyl-L-homocysteine; Pyruvate; L-Alanine; L-Aspartate; Glutathione; Sulfate; L-Serine; L-Methionine; Sulfite; L-Cysteine; 2-Oxobutanoate; L-Homocysteine; 5'-Methylthioadenosine; 3-Phospho-D-glycerate; L-Homoserine; Hydrogen sulfide; Methanethiol; L-Aspartate 4-semialdehyde; L-Cystine; L-Cysteate; 3-Sulfino-L-alanine; D-Cysteine; Mercaptopyruvate; O-Acetyl-L-serine; O-Phospho-L-serine; O-Acetyl-L-homoserine; O-Phospho-L-homoserine; O-Succinyl-L-homoserine; S-Adenosylmethioninamine; 4-Methylthio-2-oxobutanoic acid; 1-Aminocyclopropane-1-carboxylate; L-Homocystine; Thiocysteine; Dehydroalanine; L-Cystathionine; (S)-2-Aminobutanoate; L-Methionine S-oxide; 4-Phospho-L-aspartate; 5-Methylthio-D-ribose; N-Formylmethionine; 3-Phosphonooxypyruvate; S-Inosyl-L-homocysteine; S-Ribosyl-L-homocysteine; S-Methyl-5-thio-D-ribose 1-phosphate; S-Methyl-5-thio-D-ribulose 1-phosphate; Nicotianamine; Aminoacyl-L-methionine; S-Glutathionyl-L-cysteine; 3-Sulfinylpyruvate; 3-Sulfopyruvate; 3-Mercaptolactate; S-Sulfo-L-cysteine; Ethylene; 3-(Methylthio)propanoate; Sulfur dioxide; 1-Deoxy-D-xylulose 5-phosphate; HSO3-; (S)-3-Sulfolactate; (2R)-3-Sulfolactate; 1,2-Dihydroxy-5-(methylthio)pent-1-en-3-one; 2,3-Diketo-5-methylthiopentyl-1-phosphate; 2-Hydroxy-3-keto-5-methylthiopentenyl-1-phosphate; N-Acyl-L-homoserine lactone; 5'-S-Methyl-5'-thioinosine; gamma-L-Glutamyl-L-2-aminobutyrate; Ophthalmate; S-Methyl-1-thio-D-xylulose 5-phosphate

This pathway is Cysteine and methionine metabolism - Corynebacterium pseudotuberculosis CS_10.
KEGG pathway cpsu00270
Class: Metabolism > Amino acid metabolism

Cysteine and methionine are sulfur-containing amino acids. Cysteine is synthesized from serine through different pathways in different organism groups. In bacteria and plants, cysteine is converted from serine (via acetylserine) by transfer of hydrogen sulfide. In animals, methionine-derived homocysteine is used as sulfur source and its condensation product with serine (cystathionine) is converted to cysteine. Cysteine is metabolized to pyruvate in multiple routes. Methionine is an essential amino acid, which animals cannot synthesize. In bacteria and plants, methionine is synthesized from aspartate. S-Adenosylmethionine (SAM), synthesized from methionine and ATP, is a methyl group donor in many important transfer reactions including DNA methylation for regulation of gene expression. SAM may also be used to regenerate methionine in the methionine salvage pathway.

## Modules complete in this genome
  Cysteine biosynthesis, serine => cysteine (M00021)

## Related pathways
  Glycolysis / Gluconeogenesis; Alanine, aspartate and glutamate metabolism; Glycine, serine and threonine metabolism; Valine, leucine and isoleucine biosynthesis; Taurine and hypotaurine metabolism; Glutathione metabolism; Pyruvate metabolism; Propanoate metabolism; Pantothenate and CoA biosynthesis; Terpenoid backbone biosynthesis; Sulfur metabolism
